De Novo Triacylglycerol Biosynthesis TG(20:1(11Z)/14:0/20:2(11Z,14Z)) (SMP0034418, PW035320)

Organism: Homo sapiens
Category: Metabolic

Description:
A triglyceride (TG, triacylglycerol, TAG, or triacylglyceride) is an ester derived from glycerol and three fatty acids. Triglycerides are the main constituents of body fat in humans and other animals, as well as vegetable fat. They are also present in the blood to enable the bidirectional transference of adipose fat and blood glucose from the liver, and are a major component of human skin oils. (Wikipedia) De novo biosynthesis of triglycerides is also known as the phosphatidic acid pathway, and it is mainly associated with the liver and adipose tissue. All membrane-localized enzymes are coloured dark green in the image. First, dihydroxyacetone phosphate (or glycerone phosphate) from glycolysis is used by the cytosolic enzyme glycerol-3-phosphate dehydrogenase [NAD(+)] to synthesize sn-glycerol 3-phosphate. Second, the mitochondrial outer membrane enzyme glycerol-3-phosphate acyltransferase esterifies an acyl-group to the sn-1 position of sn-glycerol 3-phosphate to form 1-acyl-sn-glycerol 3-phosphate (lysophosphatidic acid or LPA). The next three steps are localized to the endoplasmic reticulum membrane. The enzyme 1-acyl-sn-glycerol-3-phosphate acyltransferase converts LPA into phosphatidic acid (1,2-diacyl-sn-glycerol 3-phosphate) by esterifying an acyl-group to the sn-2 position of the glycerol backbone. Next, magnesium-dependent phosphatidate phosphatase catalyzes the conversion of phosphatidic acid into diacylglycerol. Last, the enzyme diacylglycerol O-acyltransferase synthesizes triacylglycerol from diacylglycerol and a fatty acyl-CoA.

Proteins:
Glycerol-3-phosphate acyltransferase 1, mitochondrial (GPAM, Q9HCL2); Glycerol-3-phosphate dehydrogenase [NAD(+)], cytoplasmic (GPD1, P21695); 1-acyl-sn-glycerol-3-phosphate acyltransferase alpha (AGPAT1, Q99943); Diacylglycerol O-acyltransferase 1 (DGAT1, O75907); Phosphatidate phosphatase LPIN1 (LPIN1, Q14693)

Metabolites:
Coenzyme A; DG(20:1(11Z)/14:0/0:0); Dihydroxyacetone phosphate; Eicosadienoyl-CoA; Glycerol 3-phosphate; Gondoyl-CoA; Hydrogen Ion; LPA(20:1(11Z)/0:0); NAD; NADH; PA(20:1(11Z)/14:0); Phosphate; TG(20:1(11Z)/14:0/20:2(11Z,14Z)); Tetradecanoyl-CoA; Water

Reactions and transport:
1. NADH + Dihydroxyacetone phosphate + Hydrogen Ion => NAD + Glycerol 3-phosphate; enzyme: Glycerol-3-phosphate dehydrogenase [NAD(+)], cytoplasmic (GPD1)
2. Gondoyl-CoA + Glycerol 3-phosphate => Coenzyme A + LPA(20:1(11Z)/0:0); enzyme: Glycerol-3-phosphate acyltransferase 1, mitochondrial (GPAM)
3. LPA(20:1(11Z)/0:0) + Tetradecanoyl-CoA => Coenzyme A + PA(20:1(11Z)/14:0); enzyme: 1-acyl-sn-glycerol-3-phosphate acyltransferase alpha (AGPAT1)
4. Water + PA(20:1(11Z)/14:0) => DG(20:1(11Z)/14:0/0:0) + Phosphate; enzyme: Phosphatidate phosphatase LPIN1 (LPIN1)
5. Eicosadienoyl-CoA + DG(20:1(11Z)/14:0/0:0) => Coenzyme A + TG(20:1(11Z)/14:0/20:2(11Z,14Z)); enzyme: Diacylglycerol O-acyltransferase 1 (DGAT1)

Linked pathways:
Glycolysis via Dihydroxyacetone phosphate

References:
PMID 18238778, PMID 21873652, PMID 16214399, PMID 8944226, PMID 24549054, PMID 7772607, PMID 14702039, PMID 17974005